One subsystem of Model Exported from COBRA Toolbox (emilpaulitz/PCM), a genome-scale metabolic model of an organism or community that the file does not name: 8 reactions and 70 genes (part 12 of 68).

(continued) ATTanz_1_CG10500 and ATTanz_1_CG11030 and ATTanz_1_CG11460 and ATTanz_1_1G15490 and ATTanz_1_1G42390 and ATTanz_1_1G59910 and ATTanz_1_1G70640 and ATTanz_1_2G14190 and ATTanz_1_2G29960 and ATTanz_1_3G30260 and ATTanz_1_4G28350 and ATTanz_1_5G66040 and AtCg00070 and AtCg00080 and AtCg00220 and AtCg00270 and AtCg00300 and AtCg00550 and AtCg00560 and AtCg00570 and AtCg00580 and AtCg00690 and AtCg00700) or (ATTanz_1_CG10360 and ATTanz_1_CG10590 and ATTanz_1_CG11030 and ATTanz_1_CG11040 and ATTanz_1_1G15490 and ATTanz_1_1G42390 and ATTanz_1_1G59910 and ATTanz_1_1G70640 and ATTanz_1_2G14190 and ATTanz_1_2G29960 and ATTanz_1_3G30260 and ATTanz_1_4G28350 and ATTanz_1_5G66040 and AtCg00070 and AtCg00080 and AtCg00220 and AtCg00270 and AtCg00300 and AtCg00550 and AtCg00560 and AtCg00570 and AtCg00580 and AtCg00690 and AtCg00700) or (ATTanz_1_CG10300 and ATTanz_1_CG10430 and ATTanz_1_CG11040 and ATTanz_1_CG11250 and ATTanz_1_1G15490 and ATTanz_1_1G42390 and ATTanz_1_1G59910 and ATTanz_1_1G70640 and ATTanz_1_2G14190 and ATTanz_1_2G29960 and ATTanz_1_3G30260 and ATTanz_1_4G28350 and ATTanz_1_5G66040 and AtCg00070 and AtCg00080 and AtCg00220 and AtCg00270 and AtCg00300 and AtCg00550 and AtCg00560 and AtCg00570 and AtCg00580 and AtCg00690 and AtCg00700) or (ATTanz_1_CG10300 and ATTanz_1_CG10430 and ATTanz_1_CG11030 and ATTanz_1_CG11260 and ATTanz_1_1G15490 and ATTanz_1_1G42390 and ATTanz_1_1G59910 and ATTanz_1_1G70640 and ATTanz_1_2G14190 and ATTanz_1_2G29960 and ATTanz_1_3G30260 and ATTanz_1_4G28350 and ATTanz_1_5G66040 and AtCg00070 and AtCg00080 and AtCg00220 and AtCg00270 and AtCg00300 and AtCg00550 and AtCg00560 and AtCg00570 and AtCg00580 and AtCg00690 and AtCg00700) or (ATTanz_1_CG10300 and ATTanz_1_CG10430 and ATTanz_1_CG10940 and ATTanz_1_CG11350 and ATTanz_1_1G15490 and ATTanz_1_1G42390 and ATTanz_1_1G59910 and ATTanz_1_1G70640 and ATTanz_1_2G14190 and ATTanz_1_2G29960 and ATTanz_1_3G30260 and ATTanz_1_4G28350 and ATTanz_1_5G66040 and AtCg00070 and AtCg00080 and AtCg00220 and AtCg00270 and AtCg00300 and AtCg00550 and AtCg00560 and AtCg00570 and AtCg00580 and AtCg00690 and AtCg00700) or (ATTanz_1_CG10300 and ATTanz_1_CG10430 and ATTanz_1_CG10930 and ATTanz_1_CG11360 and ATTanz_1_1G15490 and ATTanz_1_1G42390 and ATTanz_1_1G59910 and ATTanz_1_1G70640 and ATTanz_1_2G14190 and ATTanz_1_2G29960 and ATTanz_1_3G30260 and ATTanz_1_4G28350 and ATTanz_1_5G66040 and AtCg00070 and AtCg00080 and AtCg00220 and AtCg00270 and AtCg00300 and AtCg00550 and AtCg00560 and AtCg00570 and AtCg00580 and AtCg00690 and AtCg00700) or (ATTanz_1_CG10190 and ATTanz_1_CG10540 and ATTanz_1_CG11040 and ATTanz_1_CG11250 and ATTanz_1_1G15490 and ATTanz_1_1G42390 and ATTanz_1_1G59910 and ATTanz_1_1G70640 and ATTanz_1_2G14190 and ATTanz_1_2G29960 and ATTanz_1_3G30260 and ATTanz_1_4G28350 and ATTanz_1_5G66040 and AtCg00070 and AtCg00080 and AtCg00220 and AtCg00270 and AtCg00300 and AtCg00550 and AtCg00560 and AtCg00570 and AtCg00580 and AtCg00690 and AtCg00700) or (ATTanz_1_CG10190 and ATTanz_1_CG10540 and ATTanz_1_CG11030 and ATTanz_1_CG11260 and ATTanz_1_1G15490 and ATTanz_1_1G42390 and ATTanz_1_1G59910 and ATTanz_1_1G70640 and ATTanz_1_2G14190 and ATTanz_1_2G29960 and ATTanz_1_3G30260 and ATTanz_1_4G28350 and ATTanz_1_5G66040 and AtCg00070 and AtCg00080 and AtCg00220 and AtCg00270 and AtCg00300 and AtCg00550 and AtCg00560 and AtCg00570 and AtCg00580 and AtCg00690 and AtCg00700) or (ATTanz_1_CG10190 and ATTanz_1_CG10540 and ATTanz_1_CG10940 and ATTanz_1_CG11350 and ATTanz_1_1G15490 and ATTanz_1_1G42390 and ATTanz_1_1G59910 and ATTanz_1_1G70640 and ATTanz_1_2G14190 and ATTanz_1_2G29960 and ATTanz_1_3G30260 and ATTanz_1_4G28350 and ATTanz_1_5G66040 and AtCg00070 and AtCg00080 and AtCg00220 and AtCg00270 and AtCg00300 and AtCg00550 and AtCg00560 and AtCg00570 and AtCg00580 and AtCg00690 and AtCg00700) or (ATTanz_1_CG10190 and ATTanz_1_CG10540 and ATTanz_1_CG10930 and ATTanz_1_CG11360 and ATTanz_1_1G15490 and ATTanz_1_1G42390 and ATTanz_1_1G59910 and ATTanz_1_1G70640 and ATTanz_1_2G14190 and ATTanz_1_2G29960 and ATTanz_1_3G30260 and ATTanz_1_4G28350 and ATTanz_1_5G66040 and AtCg00070 and AtCg00080 and AtCg00220 and AtCg00270 and AtCg00300 and AtCg00550 and AtCg00560 and AtCg00570 and AtCg00580 and AtCg00690 and AtCg00700) or (ATTanz_1_CG10110 and ATTanz_1_CG10500 and ATTanz_1_CG11160 and ATTanz_1_CG11250 and ATTanz_1_1G15490 and ATTanz_1_1G42390 and ATTanz_1_1G59910 and ATTanz_1_1G70640 and ATTanz_1_2G14190 and ATTanz_1_2G29960 and ATTanz_1_3G30260 and ATTanz_1_4G28350 and ATTanz_1_5G66040 and AtCg00070 and AtCg00080 and AtCg00220 and AtCg00270 and AtCg00300 and AtCg00550 and AtCg00560 and AtCg00570 and AtCg00580 and AtCg00690 and AtCg00700) or (ATTanz_1_CG10110 and ATTanz_1_CG10500 and ATTanz_1_CG11150 and ATTanz_1_CG11260 and ATTanz_1_1G15490 and ATTanz_1_1G42390 and ATTanz_1_1G59910 and ATTanz_1_1G70640 and ATTanz_1_2G14190 and ATTanz_1_2G29960 and ATTanz_1_3G30260 and ATTanz_1_4G28350 and ATTanz_1_5G66040 and AtCg00070 and AtCg00080 and AtCg00220 and AtCg00270 and AtCg00300 and AtCg00550 and AtCg00560 and AtCg00570 and AtCg00580 and AtCg00690 and AtCg00700) or (ATTanz_1_CG10040 and ATTanz_1_CG10590 and ATTanz_1_CG11040 and ATTanz_1_CG11350 and ATTanz_1_1G15490 and ATTanz_1_1G42390 and ATTanz_1_1G59910 and ATTanz_1_1G70640 and ATTanz_1_2G14190 and ATTanz_1_2G29960 and ATTanz_1_3G30260 and ATTanz_1_4G28350 and ATTanz_1_5G66040 and AtCg00070 and AtCg00080 and AtCg00220 and AtCg00270 and AtCg00300 and AtCg00550 and AtCg00560 and AtCg00570 and AtCg00580 and AtCg00690 and AtCg00700) or (ATTanz_1_CG10040 and ATTanz_1_CG10590 and ATTanz_1_CG11030 and ATTanz_1_CG11360 and ATTanz_1_1G15490 and ATTanz_1_1G42390 and ATTanz_1_1G59910 and ATTanz_1_1G70640 and ATTanz_1_2G14190 and ATTanz_1_2G29960 and ATTanz_1_3G30260 and ATTanz_1_4G28350 and ATTanz_1_5G66040 and AtCg00070 and AtCg00080 and AtCg00220 and AtCg00270 and AtCg00300 and AtCg00550 and AtCg00560 and AtCg00570 and AtCg00580 and AtCg00690 and AtCg00700) or (ATTanz_1_CG10040 and ATTanz_1_CG10590 and ATTanz_1_CG10940 and ATTanz_1_CG11450 and ATTanz_1_1G15490 and ATTanz_1_1G42390 and ATTanz_1_1G59910 and ATTanz_1_1G70640 and ATTanz_1_2G14190 and ATTanz_1_2G29960 and ATTanz_1_3G30260 and ATTanz_1_4G28350 and ATTanz_1_5G66040 and AtCg00070 and AtCg00080 and AtCg00220 and AtCg00270 and AtCg00300 and AtCg00550 and AtCg00560 and AtCg00570 and AtCg00580 and AtCg00690 and AtCg00700) or (ATTanz_1_CG10040 and ATTanz_1_CG10590 and ATTanz_1_CG10930 and ATTanz_1_CG11460 and ATTanz_1_1G15490 and ATTanz_1_1G42390 and ATTanz_1_1G59910 and ATTanz_1_1G70640 and ATTanz_1_2G14190 and ATTanz_1_2G29960 and ATTanz_1_3G30260 and ATTanz_1_4G28350 and ATTanz_1_5G66040 and AtCg00070 and AtCg00080 and AtCg00220 and AtCg00270 and AtCg00300 and AtCg00550 and AtCg00560 and AtCg00570 and AtCg00580 and AtCg00690 and AtCg00700) or (ATTanz_1_CG10190 and ATTanz_1_CG10430 and ATTanz_1_CG11040 and ATTanz_1_CG11350 and ATTanz_1_1G15490 and ATTanz_1_1G42390 and ATTanz_1_1G59910 and ATTanz_1_1G70640 and ATTanz_1_2G14190 and ATTanz_1_2G29960 and ATTanz_1_3G30260 and ATTanz_1_4G28350 and ATTanz_1_5G66040 and AtCg00070 and AtCg00080 and AtCg00220 and AtCg00270 and AtCg00300 and AtCg00550 and AtCg00560 and AtCg00570 and AtCg00580 and AtCg00690 and AtCg00700) or (ATTanz_1_CG10190 and ATTanz_1_CG10430 and ATTanz_1_CG11030 and ATTanz_1_CG11360 and ATTanz_1_1G15490 and ATTanz_1_1G42390 and ATTanz_1_1G59910 and ATTanz_1_1G70640 and ATTanz_1_2G14190 and ATTanz_1_2G29960 and ATTanz_1_3G30260 and ATTanz_1_4G28350 and ATTanz_1_5G66040 and AtCg00070 and AtCg00080 and AtCg00220 and AtCg00270 and AtCg00300 and AtCg00550 and AtCg00560 and AtCg00570 and AtCg00580 and AtCg00690 and AtCg00700) or (ATTanz_1_CG10190 and ATTanz_1_CG10430 and ATTanz_1_CG10940 and ATTanz_1_CG11450 and ATTanz_1_1G15490 and ATTanz_1_1G42390 and ATTanz_1_1G59910 and ATTanz_1_1G70640 and ATTanz_1_2G14190 and ATTanz_1_2G29960 and ATTanz_1_3G30260 and ATTanz_1_4G28350 and ATTanz_1_5G66040 and AtCg00070 and AtCg00080 and AtCg00220 and AtCg00270 and AtCg00300 and AtCg00550 and AtCg00560 and AtCg00570 and AtCg00580 and AtCg00690 and AtCg00700) or (ATTanz_1_CG10190 and ATTanz_1_CG10430 and ATTanz_1_CG10930 and ATTanz_1_CG11460 and ATTanz_1_1G15490 and ATTanz_1_1G42390 and ATTanz_1_1G59910 and ATTanz_1_1G70640 and ATTanz_1_2G14190 and ATTanz_1_2G29960 and ATTanz_1_3G30260 and ATTanz_1_4G28350 and ATTanz_1_5G66040 and AtCg00070 and AtCg00080 and AtCg00220 and AtCg00270 and AtCg00300 and AtCg00550 and AtCg00560 and AtCg00570 and AtCg00580 and AtCg00690 and AtCg00700) or (ATTanz_1_CG10110 and ATTanz_1_CG10590 and ATTanz_1_CG11150 and ATTanz_1_CG11160 and ATTanz_1_1G15490 and ATTanz_1_1G42390 and ATTanz_1_1G59910 and ATTanz_1_1G70640 and ATTanz_1_2G14190 and ATTanz_1_2G29960 and ATTanz_1_3G30260 and ATTanz_1_4G28350 and ATTanz_1_5G66040 and AtCg00070 and AtCg00080 and AtCg00220 and AtCg00270 and AtCg00300 and AtCg00550 and AtCg00560 and AtCg00570 and AtCg00580 and AtCg00690 and AtCg00700) or (ATTanz_1_CG10190 and ATTanz_1_CG10500 and ATTanz_1_CG11150 and ATTanz_1_CG11160 and ATTanz_1_1G15490 and ATTanz_1_1G42390 and ATTanz_1_1G59910 and ATTanz_1_1G70640 and ATTanz_1_2G14190 and ATTanz_1_2G29960 and ATTanz_1_3G30260 and ATTanz_1_4G28350 and ATTanz_1_5G66040 and AtCg00070 and AtCg00080 and AtCg00220 and AtCg00270 and AtCg00300 and AtCg00550 and AtCg00560 and AtCg00570 and AtCg00580 and AtCg00690 and AtCg00700) or (ATTanz_1_CG10110 and ATTanz_1_CG10590 and ATTanz_1_CG10730 and ATTanz_1_CG11570 and ATTanz_1_1G15490 and ATTanz_1_1G42390 and ATTanz_1_1G59910 and ATTanz_1_1G70640 and ATTanz_1_2G14190 and ATTanz_1_2G29960 and ATTanz_1_3G30260 and ATTanz_1_4G28350 and ATTanz_1_5G66040 and AtCg00070 and AtCg00080 and AtCg00220 and AtCg00270 and AtCg00300 and AtCg00550 and AtCg00560 and AtCg00570 and AtCg00580 and AtCg00690 and AtCg00700) or (ATTanz_1_CG10110 and ATTanz_1_CG10500 and ATTanz_1_CG11040 and ATTanz_1_CG11350 and ATTanz_1_1G15490 and ATTanz_1_1G42390 and ATTanz_1_1G59910 and ATTanz_1_1G70640 and ATTanz_1_2G14190 and ATTanz_1_2G29960 and ATTanz_1_3G30260 and ATTanz_1_4G28350 and ATTanz_1_5G66040 and AtCg00070 and AtCg00080 and AtCg00220 and AtCg00270 and AtCg00300 and AtCg00550 and AtCg00560 and AtCg00570 and AtCg00580 and AtCg00690 and AtCg00700) or (ATTanz_1_CG10110 and ATTanz_1_CG10500 and ATTanz_1_CG11030 and ATTanz_1_CG11360 and ATTanz_1_1G15490 and ATTanz_1_1G42390 and ATTanz_1_1G59910 and ATTanz_1_1G70640 and ATTanz_1_2G14190 and ATTanz_1_2G29960 and ATTanz_1_3G30260 and ATTanz_1_4G28350 and ATTanz_1_5G66040 and AtCg00070 and AtCg00080 and AtCg00220 and AtCg00270 and AtCg00300 and AtCg00550 and AtCg00560 and AtCg00570 and AtCg00580 and AtCg00690 and AtCg00700) or (ATTanz_1_CG10110 and ATTanz_1_CG10500 and ATTanz_1_CG10940 and ATTanz_1_CG11450 and ATTanz_1_1G15490 and ATTanz_1_1G42390 and ATTanz_1_1G59910 and ATTanz_1_1G70640 and ATTanz_1_2G14190 and ATTanz_1_2G29960 and ATTanz_1_3G30260 and ATTanz_1_4G28350 and ATTanz_1_5G66040 and AtCg00070 and AtCg00080 and AtCg00220 and AtCg00270 and AtCg00300 and AtCg00550 and AtCg00560 and AtCg00570 and AtCg00580 and AtCg00690 and AtCg00700) or (ATTanz_1_CG10110 and ATTanz_1_CG10500 and ATTanz_1_CG10930 and ATTanz_1_CG11460 and ATTanz_1_1G15490 and ATTanz_1_1G42390 and ATTanz_1_1G59910 and ATTanz_1_1G70640 and ATTanz_1_2G14190 and ATTanz_1_2G29960 and ATTanz_1_3G30260 and ATTanz_1_4G28350 and ATTanz_1_5G66040 and AtCg00070 and AtCg00080 and AtCg00220 and AtCg00270 and AtCg00300 and AtCg00550 and AtCg00560 and AtCg00570 and AtCg00580 and AtCg00690 and AtCg00700) or (ATTanz_1_CG10360 and ATTanz_1_CG10540 and ATTanz_1_CG10940 and ATTanz_1_CG11150 and ATTanz_1_1G15490 and ATTanz_1_1G42390 and ATTanz_1_1G59910 and ATTanz_1_1G70640 and ATTanz_1_2G14190 and ATTanz_1_2G29960 and ATTanz_1_3G30260 and ATTanz_1_4G28350 and ATTanz_1_5G66040 and AtCg00070 and AtCg00080 and AtCg00220 and AtCg00270 and AtCg00300 and AtCg00550 and AtCg00560 and AtCg00570 and AtCg00580 and AtCg00690 and AtCg00700) or (ATTanz_1_CG10360 and ATTanz_1_CG10540 and ATTanz_1_CG10930 and ATTanz_1_CG11160 and ATTanz_1_1G15490 and ATTanz_1_1G42390 and ATTanz_1_1G59910 and ATTanz_1_1G70640 and ATTanz_1_2G14190 and ATTanz_1_2G29960 and ATTanz_1_3G30260 and ATTanz_1_4G28350 and ATTanz_1_5G66040 and AtCg00070 and AtCg00080 and AtCg00220 and AtCg00270 and AtCg00300 and AtCg00550 and AtCg00560 and AtCg00570 and AtCg00580 and AtCg00690 and AtCg00700) or (ATTanz_1_CG10360 and ATTanz_1_CG10540 and ATTanz_1_CG10730 and ATTanz_1_CG11360 and ATTanz_1_1G15490 and ATTanz_1_1G42390 and ATTanz_1_1G59910 and ATTanz_1_1G70640 and ATTanz_1_2G14190 and ATTanz_1_2G29960 and ATTanz_1_3G30260 and ATTanz_1_4G28350 and ATTanz_1_5G66040 and AtCg00070 and AtCg00080 and AtCg00220 and AtCg00270 and AtCg00300 and AtCg00550 and AtCg00560 and AtCg00570 and AtCg00580 and AtCg00690 and AtCg00700) or (ATTanz_1_CG10300 and ATTanz_1_CG10500 and ATTanz_1_CG11040 and ATTanz_1_CG11150 and ATTanz_1_1G15490 and ATTanz_1_1G42390 and ATTanz_1_1G59910 and ATTanz_1_1G70640 and ATTanz_1_2G14190 and ATTanz_1_2G29960 and ATTanz_1_3G30260 and ATTanz_1_4G28350 and ATTanz_1_5G66040 and AtCg00070 and AtCg00080 and AtCg00220 and AtCg00270 and AtCg00300 and AtCg00550 and AtCg00560 and AtCg00570 and AtCg00580 and AtCg00690 and AtCg00700) or (ATTanz_1_CG10300 and ATTanz_1_CG10500 and ATTanz_1_CG11030 and ATTanz_1_CG11160 and ATTanz_1_1G15490 and ATTanz_1_1G42390 and ATTanz_1_1G59910 and ATTanz_1_1G70640 and ATTanz_1_2G14190 and ATTanz_1_2G29960 and ATTanz_1_3G30260 and ATTanz_1_4G28350 and ATTanz_1_5G66040 and AtCg00070 and AtCg00080 and AtCg00220 and AtCg00270 and AtCg00300 and AtCg00550 and AtCg00560 and AtCg00570 and AtCg00580 and AtCg00690 and AtCg00700) or (ATTanz_1_CG10300 and ATTanz_1_CG10500 and ATTanz_1_CG10940 and ATTanz_1_CG11250 and ATTanz_1_1G15490 and ATTanz_1_1G42390 and ATTanz_1_1G59910 and ATTanz_1_1G70640 and ATTanz_1_2G14190 and ATTanz_1_2G29960 and ATTanz_1_3G30260 and ATTanz_1_4G28350 and ATTanz_1_5G66040 and AtCg00070 and AtCg00080 and AtCg00220 and AtCg00270 and AtCg00300 and AtCg00550 and AtCg00560 and AtCg00570 and AtCg00580 and AtCg00690 and AtCg00700) or (ATTanz_1_CG10300 and ATTanz_1_CG10500 and ATTanz_1_CG10930 and ATTanz_1_CG11260 and ATTanz_1_1G15490 and ATTanz_1_1G42390 and ATTanz_1_1G59910 and ATTanz_1_1G70640 and ATTanz_1_2G14190 and ATTanz_1_2G29960 and ATTanz_1_3G30260 and ATTanz_1_4G28350 and ATTanz_1_5G66040 and AtCg00070 and AtCg00080 and AtCg00220 and AtCg00270 and AtCg00300 and AtCg00550 and AtCg00560 and AtCg00570 and AtCg00580 and AtCg00690 and AtCg00700) or (ATTanz_1_CG10300 and ATTanz_1_CG10500 and ATTanz_1_CG10730 and ATTanz_1_CG11460 and ATTanz_1_1G15490 and ATTanz_1_1G42390 and ATTanz_1_1G59910 and ATTanz_1_1G70640 and ATTanz_1_2G14190 and ATTanz_1_2G29960 and ATTanz_1_3G30260 and ATTanz_1_4G28350 and ATTanz_1_5G66040 and AtCg00070 and AtCg00080 and AtCg00220 and AtCg00270 and AtCg00300 and AtCg00550 and AtCg00560 and AtCg00570 and AtCg00580 and AtCg00690 and AtCg00700) or (ATTanz_1_CG10190 and ATTanz_1_CG10500 and ATTanz_1_CG10730 and ATTanz_1_CG11570 and ATTanz_1_1G15490 and ATTanz_1_1G42390 and ATTanz_1_1G59910 and ATTanz_1_1G70640 and ATTanz_1_2G14190 and ATTanz_1_2G29960 and ATTanz_1_3G30260 and ATTanz_1_4G28350 and ATTanz_1_5G66040 and AtCg00070 and AtCg00080 and AtCg00220 and AtCg00270 and AtCg00300 and AtCg00550 and AtCg00560 and AtCg00570 and AtCg00580 and AtCg00690 and AtCg00700) or (ATTanz_1_CG10110 and ATTanz_1_CG10590 and ATTanz_1_CG11040 and ATTanz_1_CG11250 and ATTanz_1_1G15490 and ATTanz_1_1G42390 and ATTanz_1_1G59910 and ATTanz_1_1G70640 and ATTanz_1_2G14190 and ATTanz_1_2G29960 and ATTanz_1_3G30260 and ATTanz_1_4G28350 and ATTanz_1_5G66040 and AtCg00070 and AtCg00080 and AtCg00220 and AtCg00270 and AtCg00300 and AtCg00550 and AtCg00560 and AtCg00570 and AtCg00580 and AtCg00690 and AtCg00700) or (ATTanz_1_CG10110 and ATTanz_1_CG10590 and ATTanz_1_CG11030 and ATTanz_1_CG11260 and ATTanz_1_1G15490 and ATTanz_1_1G42390 and ATTanz_1_1G59910 and ATTanz_1_1G70640 and ATTanz_1_2G14190 and ATTanz_1_2G29960 and ATTanz_1_3G30260 and ATTanz_1_4G28350 and ATTanz_1_5G66040 and AtCg00070 and AtCg00080 and AtCg00220 and AtCg00270 and AtCg00300 and AtCg00550 and AtCg00560 and AtCg00570 and AtCg00580 and AtCg00690 and AtCg00700) or (ATTanz_1_CG10110 and ATTanz_1_CG10590 and ATTanz_1_CG10940 and ATTanz_1_CG11350 and ATTanz_1_1G15490 and ATTanz_1_1G42390 and ATTanz_1_1G59910 and ATTanz_1_1G70640 and ATTanz_1_2G14190 and ATTanz_1_2G29960 and ATTanz_1_3G30260 and ATTanz_1_4G28350 and ATTanz_1_5G66040 and AtCg00070 and AtCg00080 and AtCg00220 and AtCg00270 and AtCg00300 and AtCg00550 and AtCg00560 and AtCg00570 and AtCg00580 and AtCg00690 and AtCg00700) or (ATTanz_1_CG10110 and ATTanz_1_CG10590 and ATTanz_1_CG10930 and ATTanz_1_CG11360 and ATTanz_1_1G15490 and ATTanz_1_1G42390 and ATTanz_1_1G59910 and ATTanz_1_1G70640 and ATTanz_1_2G14190 and ATTanz_1_2G29960 and ATTanz_1_3G30260 and ATTanz_1_4G28350 and ATTanz_1_5G66040 and AtCg00070 and AtCg00080 and AtCg00220 and AtCg00270 and AtCg00300 and AtCg00550 and AtCg00560 and AtCg00570 and AtCg00580 and AtCg00690 and AtCg00700) or (ATTanz_1_CG10040 and ATTanz_1_CG10540 and ATTanz_1_CG11160 and ATTanz_1_CG11250 and ATTanz_1_1G15490 and ATTanz_1_1G42390 and ATTanz_1_1G59910 and ATTanz_1_1G70640 and ATTanz_1_2G14190 and ATTanz_1_2G29960 and ATTanz_1_3G30260 and ATTanz_1_4G28350 and ATTanz_1_5G66040 and AtCg00070 and AtCg00080 and AtCg00220 and AtCg00270 and AtCg00300 and AtCg00550 and AtCg00560 and AtCg00570 and AtCg00580 and AtCg00690 and AtCg00700) or (ATTanz_1_CG10040 and ATTanz_1_CG10540 and ATTanz_1_CG11150 and ATTanz_1_CG11260 and ATTanz_1_1G15490 and ATTanz_1_1G42390 and ATTanz_1_1G59910 and ATTanz_1_1G70640 and ATTanz_1_2G14190 and ATTanz_1_2G29960 and ATTanz_1_3G30260 and ATTanz_1_4G28350 and ATTanz_1_5G66040 and AtCg00070 and AtCg00080 and AtCg00220 and AtCg00270 and AtCg00300 and AtCg00550 and AtCg00560 and AtCg00570 and AtCg00580 and AtCg00690 and AtCg00700) or (ATTanz_1_CG10360 and ATTanz_1_CG10430 and ATTanz_1_CG11040 and ATTanz_1_CG11150 and ATTanz_1_1G15490 and ATTanz_1_1G42390 and ATTanz_1_1G59910 and ATTanz_1_1G70640 and ATTanz_1_2G14190 and ATTanz_1_2G29960 and ATTanz_1_3G30260 and ATTanz_1_4G28350 and ATTanz_1_5G66040 and AtCg00070 and AtCg00080 and AtCg00220 and AtCg00270 and AtCg00300 and AtCg00550 and AtCg00560 and AtCg00570 and AtCg00580 and AtCg00690 and AtCg00700) or (ATTanz_1_CG10360 and ATTanz_1_CG10430 and ATTanz_1_CG11030 and ATTanz_1_CG11160 and ATTanz_1_1G15490 and ATTanz_1_1G42390 and ATTanz_1_1G59910 and ATTanz_1_1G70640 and ATTanz_1_2G14190 and ATTanz_1_2G29960 and ATTanz_1_3G30260 and ATTanz_1_4G28350 and ATTanz_1_5G66040 and AtCg00070 and AtCg00080 and AtCg00220 and AtCg00270 and AtCg00300 and AtCg00550 and AtCg00560 and AtCg00570 and AtCg00580 and AtCg00690 and AtCg00700) or (ATTanz_1_CG10360 and ATTanz_1_CG10430 and ATTanz_1_CG10940 and ATTanz_1_CG11250 and ATTanz_1_1G15490 and ATTanz_1_1G42390 and ATTanz_1_1G59910 and ATTanz_1_1G70640 and ATTanz_1_2G14190 and ATTanz_1_2G29960 and ATTanz_1_3G30260 and ATTanz_1_4G28350 and ATTanz_1_5G66040 and AtCg00070 and AtCg00080 and AtCg00220 and AtCg00270 and AtCg00300 and AtCg00550 and AtCg00560 and AtCg00570 and AtCg00580 and AtCg00690 and AtCg00700) or (ATTanz_1_CG10360 and ATTanz_1_CG10430 and ATTanz_1_CG10930 and ATTanz_1_CG11260 and ATTanz_1_1G15490 and ATTanz_1_1G42390 and ATTanz_1_1G59910 and ATTanz_1_1G70640 and ATTanz_1_2G14190 and ATTanz_1_2G29960 and ATTanz_1_3G30260 and ATTanz_1_4G28350 and ATTanz_1_5G66040 and AtCg00070 and AtCg00080 and AtCg00220 and AtCg00270 and AtCg00300 and AtCg00550 and AtCg00560 and AtCg00570 and AtCg00580 and AtCg00690 and AtCg00700) or (ATTanz_1_CG10360 and ATTanz_1_CG10430 and ATTanz_1_CG10730 and ATTanz_1_CG11460 and ATTanz_1_1G15490 and ATTanz_1_1G42390 and ATTanz_1_1G59910 and ATTanz_1_1G70640 and ATTanz_1_2G14190 and ATTanz_1_2G29960 and ATTanz_1_3G30260 and ATTanz_1_4G28350 and ATTanz_1_5G66040 and AtCg00070 and AtCg00080 and AtCg00220 and AtCg00270 and AtCg00300 and AtCg00550 and AtCg00560 and AtCg00570 and AtCg00580 and AtCg00690 and AtCg00700) or (ATTanz_1_CG10300 and ATTanz_1_CG10590 and ATTanz_1_CG10940 and ATTanz_1_CG11150 and ATTanz_1_1G15490 and ATTanz_1_1G42390 and ATTanz_1_1G59910 and ATTanz_1_1G70640 and ATTanz_1_2G14190 and ATTanz_1_2G29960 and ATTanz_1_3G30260 and ATTanz_1_4G28350 and ATTanz_1_5G66040 and AtCg00070 and AtCg00080 and AtCg00220 and AtCg00270 and AtCg00300 and AtCg00550 and AtCg00560 and AtCg00570 and AtCg00580 and AtCg00690 and AtCg00700) or (ATTanz_1_CG10300 and ATTanz_1_CG10590 and ATTanz_1_CG10930 and ATTanz_1_CG11160 and ATTanz_1_1G15490 and ATTanz_1_1G42390 and ATTanz_1_1G59910 and ATTanz_1_1G70640 and ATTanz_1_2G14190 and ATTanz_1_2G29960 and ATTanz_1_3G30260 and ATTanz_1_4G28350 and ATTanz_1_5G66040 and AtCg00070 and AtCg00080 and AtCg00220 and AtCg00270 and AtCg00300 and AtCg00550 and AtCg00560 and AtCg00570 and AtCg00580 and AtCg00690 and AtCg00700) or (ATTanz_1_CG10300 and ATTanz_1_CG10590 and ATTanz_1_CG10730 and ATTanz_1_CG11360 and ATTanz_1_1G15490 and ATTanz_1_1G42390 and ATTanz_1_1G59910 and ATTanz_1_1G70640 and ATTanz_1_2G14190 and ATTanz_1_2G29960 and ATTanz_1_3G30260 and ATTanz_1_4G28350 and ATTanz_1_5G66040 and AtCg00070 and AtCg00080 and AtCg00220 and AtCg00270 and AtCg00300 and AtCg00550 and AtCg00560 and AtCg00570 and AtCg00580 and AtCg00690 and AtCg00700) or (ATTanz_1_CG10190 and ATTanz_1_CG10500 and ATTanz_1_CG11040 and ATTanz_1_CG11250 and ATTanz_1_1G15490 and ATTanz_1_1G42390 and ATTanz_1_1G59910 and ATTanz_1_1G70640 and ATTanz_1_2G14190 and ATTanz_1_2G29960 and ATTanz_1_3G30260 and ATTanz_1_4G28350 and ATTanz_1_5G66040 and AtCg00070 and AtCg00080 and AtCg00220 and AtCg00270 and AtCg00300 and AtCg00550 and AtCg00560 and AtCg00570 and AtCg00580 and AtCg00690 and AtCg00700) or (ATTanz_1_CG10190 and ATTanz_1_CG10500 and ATTanz_1_CG11030 and ATTanz_1_CG11260 and ATTanz_1_1G15490 and ATTanz_1_1G42390 and ATTanz_1_1G59910 and ATTanz_1_1G70640 and ATTanz_1_2G14190 and ATTanz_1_2G29960 and ATTanz_1_3G30260 and ATTanz_1_4G28350 and ATTanz_1_5G66040 and AtCg00070 and AtCg00080 and AtCg00220 and AtCg00270 and AtCg00300 and AtCg00550 and AtCg00560 and AtCg00570 and AtCg00580 and AtCg00690 and AtCg00700) or (ATTanz_1_CG10190 and ATTanz_1_CG10500 and ATTanz_1_CG10940 and ATTanz_1_CG11350 and ATTanz_1_1G15490 and ATTanz_1_1G42390 and ATTanz_1_1G59910 and ATTanz_1_1G70640 and ATTanz_1_2G14190 and ATTanz_1_2G29960 and ATTanz_1_3G30260 and ATTanz_1_4G28350 and ATTanz_1_5G66040 and AtCg00070 and AtCg00080 and AtCg00220 and AtCg00270 and AtCg00300 and AtCg00550 and AtCg00560 and AtCg00570 and AtCg00580 and AtCg00690 and AtCg00700) or (ATTanz_1_CG10190 and ATTanz_1_CG10500 and ATTanz_1_CG10930 and ATTanz_1_CG11360 and ATTanz_1_1G15490 and ATTanz_1_1G42390 and ATTanz_1_1G59910 and ATTanz_1_1G70640 and ATTanz_1_2G14190 and ATTanz_1_2G29960 and ATTanz_1_3G30260 and ATTanz_1_4G28350 and ATTanz_1_5G66040 and AtCg00070 and AtCg00080 and AtCg00220 and AtCg00270 and AtCg00300 and AtCg00550 and AtCg00560 and AtCg00570 and AtCg00580 and AtCg00690 and AtCg00700) or (ATTanz_1_CG10040 and ATTanz_1_CG10430 and ATTanz_1_CG11250 and ATTanz_1_CG11260 and ATTanz_1_1G15490 and ATTanz_1_1G42390 and ATTanz_1_1G59910 and ATTanz_1_1G70640 and ATTanz_1_2G14190 and ATTanz_1_2G29960 and ATTanz_1_3G30260 and ATTanz_1_4G28350 and ATTanz_1_5G66040 and AtCg00070 and AtCg00080 and AtCg00220 and AtCg00270 and AtCg00300 and AtCg00550 and AtCg00560 and AtCg00570 and AtCg00580 and AtCg00690 and AtCg00700) or (ATTanz_1_CG10040 and ATTanz_1_CG10430 and ATTanz_1_CG11160 and ATTanz_1_CG11350 and ATTanz_1_1G15490 and ATTanz_1_1G42390 and ATTanz_1_1G59910 and ATTanz_1_1G70640 and ATTanz_1_2G14190 and ATTanz_1_2G29960 and ATTanz_1_3G30260 and ATTanz_1_4G28350 and ATTanz_1_5G66040 and AtCg00070 and AtCg00080 and AtCg00220 and AtCg00270 and AtCg00300 and AtCg00550 and AtCg00560 and AtCg00570 and AtCg00580 and AtCg00690 and AtCg00700) or (ATTanz_1_CG10040 and ATTanz_1_CG10430 and ATTanz_1_CG11150 and ATTanz_1_CG11360 and ATTanz_1_1G15490 and ATTanz_1_1G42390 and ATTanz_1_1G59910 and ATTanz_1_1G70640 and ATTanz_1_2G14190 and ATTanz_1_2G29960 and ATTanz_1_3G30260 and ATTanz_1_4G28350 and ATTanz_1_5G66040 and AtCg00070 and AtCg00080 and AtCg00220 and AtCg00270 and AtCg00300 and AtCg00550 and AtCg00560 and AtCg00570 and AtCg00580 and AtCg00690 and AtCg00700) or (ATTanz_1_CG10360 and ATTanz_1_CG10540 and ATTanz_1_CG11030 and ATTanz_1_CG11040 and ATTanz_1_1G15490 and ATTanz_1_1G42390 and ATTanz_1_1G59910 and ATTanz_1_1G70640 and ATTanz_1_2G14190 and ATTanz_1_2G29960 and ATTanz_1_3G30260 and ATTanz_1_4G28350 and ATTanz_1_5G66040 and AtCg00070 and AtCg00080 and AtCg00220 and AtCg00270 and AtCg00300 and AtCg00550 and AtCg00560 and AtCg00570 and AtCg00580 and AtCg00690 and AtCg00700) or (ATTanz_1_CG10190 and ATTanz_1_CG10590 and ATTanz_1_CG11040 and ATTanz_1_CG11150 and ATTanz_1_1G15490 and ATTanz_1_1G42390 and ATTanz_1_1G59910 and ATTanz_1_1G70640 and ATTanz_1_2G14190 and ATTanz_1_2G29960 and ATTanz_1_3G30260 and ATTanz_1_4G28350 and ATTanz_1_5G66040 and AtCg00070 and AtCg00080 and AtCg00220 and AtCg00270 and AtCg00300 and AtCg00550 and AtCg00560 and AtCg00570 and AtCg00580 and AtCg00690 and AtCg00700) or (ATTanz_1_CG10190 and ATTanz_1_CG10590 and ATTanz_1_CG11030 and ATTanz_1_CG11160 and ATTanz_1_1G15490 and ATTanz_1_1G42390 and ATTanz_1_1G59910 and ATTanz_1_1G70640 and ATTanz_1_2G14190 and ATTanz_1_2G29960 and ATTanz_1_3G30260 and ATTanz_1_4G28350 and ATTanz_1_5G66040 and AtCg00070 and AtCg00080 and AtCg00220 and AtCg00270 and AtCg00300 and AtCg00550 and AtCg00560 and AtCg00570 and AtCg00580 and AtCg00690 and AtCg00700) or (ATTanz_1_CG10190 and ATTanz_1_CG10590 and ATTanz_1_CG10940 and ATTanz_1_CG11250 and ATTanz_1_1G15490 and ATTanz_1_1G42390 and ATTanz_1_1G59910 and ATTanz_1_1G70640 and ATTanz_1_2G14190 and ATTanz_1_2G29960 and ATTanz_1_3G30260 and ATTanz_1_4G28350 and ATTanz_1_5G66040 and AtCg00070 and AtCg00080 and AtCg00220 and AtCg00270 and AtCg00300 and AtCg00550 and AtCg00560 and AtCg00570 and AtCg00580 and AtCg00690 and AtCg00700) or (ATTanz_1_CG10190 and ATTanz_1_CG10590 and ATTanz_1_CG10930 and ATTanz_1_CG11260 and ATTanz_1_1G15490 and ATTanz_1_1G42390 and ATTanz_1_1G59910 and ATTanz_1_1G70640 and ATTanz_1_2G14190 and ATTanz_1_2G29960 and ATTanz_1_3G30260 and ATTanz_1_4G28350 and ATTanz_1_5G66040 and AtCg00070 and AtCg00080 and AtCg00220 and AtCg00270 and AtCg00300 and AtCg00550 and AtCg00560 and AtCg00570 and AtCg00580 and AtCg00690 and AtCg00700) or (ATTanz_1_CG10190 and ATTanz_1_CG10590 and ATTanz_1_CG10730 and ATTanz_1_CG11460 and ATTanz_1_1G15490 and ATTanz_1_1G42390 and ATTanz_1_1G59910 and ATTanz_1_1G70640 and ATTanz_1_2G14190 and ATTanz_1_2G29960 and ATTanz_1_3G30260 and ATTanz_1_4G28350 and ATTanz_1_5G66040 and AtCg00070 and AtCg00080 and AtCg00220 and AtCg00270 and AtCg00300 and AtCg00550 and AtCg00560 and AtCg00570 and AtCg00580 and AtCg00690 and AtCg00700) or (ATTanz_1_CG10040 and ATTanz_1_CG10540 and ATTanz_1_CG11040 and ATTanz_1_CG11350 and ATTanz_1_1G15490 and ATTanz_1_1G42390 and ATTanz_1_1G59910 and ATTanz_1_1G70640 and ATTanz_1_2G14190 and ATTanz_1_2G29960 and ATTanz_1_3G30260 and ATTanz_1_4G28350 and ATTanz_1_5G66040 and AtCg00070 and AtCg00080 and AtCg00220 and AtCg00270 and AtCg00300 and AtCg00550 and AtCg00560 and AtCg00570 and AtCg00580 and AtCg00690 and AtCg00700) or (ATTanz_1_CG10040 and ATTanz_1_CG10540 and ATTanz_1_CG11030 and ATTanz_1_CG11360 and ATTanz_1_1G15490 and ATTanz_1_1G42390 and ATTanz_1_1G59910 and ATTanz_1_1G70640 and ATTanz_1_2G14190 and ATTanz_1_2G29960 and ATTanz_1_3G30260 and ATTanz_1_4G28350 and ATTanz_1_5G66040 and AtCg00070 and AtCg00080 and AtCg00220 and AtCg00270 and AtCg00300 and AtCg00550 and AtCg00560 and AtCg00570 and AtCg00580 and AtCg00690 and AtCg00700) or (ATTanz_1_CG10040 and ATTanz_1_CG10540 and ATTanz_1_CG10940 and ATTanz_1_CG11450 and ATTanz_1_1G15490 and ATTanz_1_1G42390 and ATTanz_1_1G59910 and ATTanz_1_1G70640 and ATTanz_1_2G14190 and ATTanz_1_2G29960 and ATTanz_1_3G30260 and ATTanz_1_4G28350 and ATTanz_1_5G66040 and AtCg00070 and AtCg00080 and AtCg00220 and AtCg00270 and AtCg00300 and AtCg00550 and AtCg00560 and AtCg00570 and AtCg00580 and AtCg00690 and AtCg00700) or (ATTanz_1_CG10040 and ATTanz_1_CG10540 and ATTanz_1_CG10930 and ATTanz_1_CG11460 and ATTanz_1_1G15490 and ATTanz_1_1G42390 and ATTanz_1_1G59910 and ATTanz_1_1G70640 and ATTanz_1_2G14190 and ATTanz_1_2G29960 and ATTanz_1_3G30260 and ATTanz_1_4G28350 and ATTanz_1_5G66040 and AtCg00070 and AtCg00080 and AtCg00220 and AtCg00270 and AtCg00300 and AtCg00550 and AtCg00560 and AtCg00570 and AtCg00580 and AtCg00690 and AtCg00700) or (ATTanz_1_CG10040 and ATTanz_1_CG10430 and ATTanz_1_CG10930 and ATTanz_1_CG11570 and ATTanz_1_1G15490 and ATTanz_1_1G42390 and ATTanz_1_1G59910 and ATTanz_1_1G70640 and ATTanz_1_2G14190 and ATTanz_1_2G29960 and ATTanz_1_3G30260 and ATTanz_1_4G28350 and ATTanz_1_5G66040 and AtCg00070 and AtCg00080 and AtCg00220 and AtCg00270 and AtCg00300 and AtCg00550 and AtCg00560 and AtCg00570 and AtCg00580 and AtCg00690 and AtCg00700) or (ATTanz_1_CG10300 and ATTanz_1_CG10590 and ATTanz_1_CG11030 and ATTanz_1_CG11040 and ATTanz_1_1G15490 and ATTanz_1_1G42390 and ATTanz_1_1G59910 and ATTanz_1_1G70640 and ATTanz_1_2G14190 and ATTanz_1_2G29960 and ATTanz_1_3G30260 and ATTanz_1_4G28350 and ATTanz_1_5G66040 and AtCg00070 and AtCg00080 and AtCg00220 and AtCg00270 and AtCg00300 and AtCg00550 and AtCg00560 and AtCg00570 and AtCg00580 and AtCg00690 and AtCg00700) or (ATTanz_1_CG10110 and ATTanz_1_CG10540 and ATTanz_1_CG11150 and ATTanz_1_CG11160 and ATTanz_1_1G15490 and ATTanz_1_1G42390 and ATTanz_1_1G59910 and ATTanz_1_1G70640 and ATTanz_1_2G14190 and ATTanz_1_2G29960 and ATTanz_1_3G30260 and ATTanz_1_4G28350 and ATTanz_1_5G66040 and AtCg00070 and AtCg00080 and AtCg00220 and AtCg00270 and AtCg00300 and AtCg00550 and AtCg00560 and AtCg00570 and AtCg00580 and AtCg00690 and AtCg00700) or (ATTanz_1_CG10040 and ATTanz_1_CG10430 and

Subsystem: Water-water cycle